EMBL GEMs Advenella mimigardefordensis DPN7: Alanine and Aspartate Metabolism
Organism: Advenella mimigardefordensis DPN7
10 reactions and 17 genes.
The model file names no subsystems; reactions are grouped by the subsystem or pathway that their identifiers have in BiGG, VMH, KEGG or MetaCyc, so a group may be only a fragment of its pathway.

1. Alanine racemase, EC 5.1.1.1
   L-Alanine <=> D-Alanine  (cytosol)
   Genes: WP_025372224.1

2. D-Amino acid dehydrogenase, EC 1.4.99.1
   D-Alanine + FAD + H2O => FADH2 + Ammonium + Pyruvate  (cytosol)
   Genes: WP_025372261.1

3. L-alanine transaminase, EC 2.6.1.2
   2-Oxoglutarate + L-Alanine <=> L-Glutamate + Pyruvate  (cytosol)
   Genes: WP_025371002.1 or WP_025372215.1 or WP_025373504.1

4. Aspartate transaminase, EC 2.6.1.1
   2-Oxoglutarate + L-Aspartate <=> L-Glutamate + Oxaloacetate  (cytosol)
   Genes: WP_025371917.1 or WP_025372712.1 or WP_025373504.1 or WP_025373912.1 or WP_025374420.1 or WP_084458914.1

5. Aspartate semialdehyde dehydrogenase  irreversible, EC 1.2.1.11
   4-Phospho-L-aspartate + H+ + NADPH => L-Aspartate 4-semialdehyde + NADP+ + Phosphate  (cytosol)
   Genes: WP_025372388.1

6. L-asparaginase, EC 3.5.1.38
   L-Asparagine + H2O => L-Aspartate + Ammonium  (periplasm)
   Genes: WP_025373251.1 or WP_025373613.1

7. L-asparaginase, EC 3.5.1.38
   L-Asparagine + H2O => L-Aspartate + Ammonium  (cytosol)
   Genes: WP_025371294.1 or WP_025371517.1 or WP_025373613.1

8. Asparagine synthase (glutamine-hydrolysing), EC 6.3.5.4
   L-Aspartate + ATP + L-Glutamine + H2O => AMP + L-Asparagine + L-Glutamate + H+ + Diphosphate  (cytosol)
   Genes: WP_025373988.1

9. Asparagine synthetase, EC 6.3.1.1
   L-Aspartate + ATP + Ammonium => AMP + L-Asparagine + H+ + Diphosphate  (cytosol)
   Genes: WP_025373613.1

10. L-aspartate oxidase, EC 1.4.3.2
   L-Aspartate + H2O + O2 => Hydrogen peroxide + Ammonium + Oxaloacetate  (cytosol)
   Genes: WP_025370834.1